SRR9205683.asm1 (Gibbons-Lab/2021_microbiome_course_data): Glycine and Serine Metabolism
Organism: an organism or community that the file does not name
14 reactions and 17 genes.
The model file names no subsystems; reactions are grouped by the subsystem or pathway that their identifiers have in BiGG, VMH, KEGG or MetaCyc, so a group may be only a fragment of its pathway.

- (S)-2-Hydroxyglutarate + NAD+ <-> 2-Oxoglutarate + H+ + NADH in the cytosol. (S)-alpha-hydroxyglutarate dehydrogenase (EC 1.1.1.272, 1.1.1.399), encoded by k141_0_8 or k141_57_137. MetaNetX MNXR95630.
- NADP+ + D-Serine <-> 2-Aminomalonate semialdehyde + H+ + NADPH in the cytosol. D-serine dehydrogenase, encoded by k141_88_133. Rhea 30107, 30108; MetaNetX MNXR97797.
- NADP+ + L-Serine <-> 2-Aminomalonate semialdehyde + H+ + NADPH in the cytosol. L-serine dehydrogenase (EC 1.1.1.276), encoded by k141_88_133. Rhea 21596, 21597; KEGG R06126; MetaNetX MNXR101242.
- ATP + (R)-Glycerate -> D-Glycerate 2-phosphate + ADP + H+ in the cytosol. Glycerate kinase (EC 2.7.1.165, 2.7.1.31), encoded by k141_29_138. Rhea 27377, 27378; KEGG R08572; MetaNetX MNXR100329.
- L-Aspartate 4-semialdehyde + H+ + NADH -> L-Homoserine + NAD+ in the cytosol. Homoserine dehydrogenase  NADH   irreversible (EC 1.1.1.3), encoded by k141_62_32. Rhea 15757, 15758; KEGG R01773; MetaNetX MNXR100735.
- 3-Phospho-D-glycerate + NAD+ -> 3-Phosphohydroxypyruvate + H+ + NADH in the cytosol. Phosphoglycerate dehydrogenase (EC 1.1.1.95), encoded by k141_20_107 or k141_57_137 or k141_74_103 or k141_80_23. Rhea 12641, 12642; KEGG R01513; MetaNetX MNXR102527.
- 3-Phosphohydroxypyruvate + L-Glutamate -> 2-Oxoglutarate + O-Phospho-L-serine in the cytosol. Phosphoserine transaminase (EC 2.6.1.52), encoded by k141_80_22. Rhea 14329, 14330; KEGG R04173; MetaNetX MNXR103225.
- H2O + O-Phospho-L-serine -> Phosphate + L-Serine in the cytosol. Phosphoserine phosphatase (L-serine) (EC 3.1.3.3), encoded by k141_82_21. Rhea 21208, 21209; KEGG R00582; MetaNetX MNXR103260.
- L-Serine + 5,6,7,8-Tetrahydrofolate <-> Glycine + H2O + 5,10-Methylenetetrahydrofolate in the cytosol. Glycine hydroxymethyltransferase, reversible (EC 2.1.2.1), encoded by k141_16_1. Rhea 15481, 15482; KEGG R00945; MetaNetX MNXR100142.
- Acetyl-CoA + Glycine <-> L-2-Amino-3-oxobutanoate + CoA in the cytosol. Glycine C-acetyltransferase (EC 2.3.1.29, 2.3.1.37), encoded by k141_8_30. Rhea 20736, 20737; KEGG R00371; MetaNetX MNXR100313.
- L-Serine -> Ammonium + Pyruvate in the cytosol. L-serine deaminase (EC 4.3.1.15, 4.3.1.17, 4.3.1.19), encoded by k141_20_4 or k141_29_194. Rhea 19169, 19170; KEGG R00220, R00223; MetaNetX MNXR104339.
- H2O + O-Phospho-L-serine -> Phosphate + L-Serine in the periplasm. Phospho-L-serine phosphatase (periplasmic) (EC 3.1.3.3), encoded by k141_62_197. Rhea 21208, 21209; KEGG R00582; MetaNetX MNXR103260.
- D-Serine -> Ammonium + Pyruvate in the cytosol. D-serine deaminase (EC 4.3.1.18), encoded by k141_29_194. Rhea 13977, 13978; KEGG R00221; MetaNetX MNXR104338.
- NAD+ + L-Threonine -> L-2-Amino-3-oxobutanoate + H+ + NADH in the cytosol. L-threonine dehydrogenase (EC 1.1.1.103), encoded by k141_57_97 or k141_8_29. Rhea 13161, 13162; KEGG R01465; MetaNetX MNXR103402.